AGORA2 Bifidobacterium breve JCM 7017: Plant polysaccharide degradation
Organism: Bifidobacterium breve JCM 7017
11 reactions and 5 genes.

- Cellotetrose + 3 H2O → 4 D-glucose in the cytosol. Cellotetraose degradation, no gene assigned.
- Galactan (ECMDB21653) + 4 H2O → 4 D-Galactose in the extracellular space. Beta-galactosidase (galactan), assumed extracellular, no gene assigned.
- 2 H2O + Kestose (2 fru, 1 glc inulin-type fructo-oligosaccharide) → 2 D-Fructose + D-glucose in the extracellular space. Beta-2-1 fructan degradation, extracellular (EC 3.2.1.65), no gene assigned.
- 4 H2O + Kestopentaose (4 fru, 1 glc inulin-type fructo-oligosaccharide) → 4 D-Fructose + D-glucose in the extracellular space. Beta-2-1 fructan degradation, extracellular (EC 3.2.1.65), no gene assigned.
- 3 H2O + Kestotetraose (3 fru, 1 glc inulin-type fructo-oligosaccharide) → 3 D-Fructose + D-glucose in the extracellular space. Beta-2-1 fructan degradation, extracellular (EC 3.2.1.65), no gene assigned.
- H2O + Stachyose ⇌ D-Galactose + Raffinose in the cytosol. a-galactosidase (stachyose) (EC 3.2.1.22), encoded by B7017_RS09290 or B7017_RS01300.
- H2O + Raffinose → D-Galactose + Sucrose in the cytosol. Raffinose galactohydrolase (EC 3.2.1.22), encoded by B7017_RS09290 or B7017_RS01300.
- H2O + Sucrose → D-Fructose + D-glucose in the cytosol. sucrose hydrolyzing enzyme (EC 3.2.1.26), encoded by B7017_RS02540 or B7017_RS09265.
- H2O + Raffinose → D-Fructose + Melibiose in the cytosol. raffinose hydrolyzing enzyme (EC 3.2.1.26), encoded by B7017_RS00120.
- H2O + Melibiose → D-Galactose + D-glucose in the cytosol. a-galactosidase (melibiose) (EC 3.2.1.22), encoded by B7017_RS01300 or B7017_RS09290.
- 4 H2O + Xylooligosaccharide, xylotetraose → 4 aldehydo-D-xylose in the cytosol. Xylotetraose degradation, no gene assigned.